Pathway: Steroid biosynthesis - Mycobacterium canettii CIPT 140070010
KEGG pathway mcx00100
Organism: Mycobacterium canettii CIPT 140070010 (Prokaryotes > Bacteria > Actinomycetota > Mycobacterium)
The steps and any description are KEGG's general ones. This genome's genes are matched to them by orthology.
Class: Metabolism > Lipid metabolism

[Reactions]
  Obtusifoliol => 4alpha-Methyl-5alpha-ergosta-8,14,24(28)-trien-3beta-ol. Obtusifoliol + 3 [Reduced NADPH---hemoprotein reductase] + 3 Oxygen <=> 4alpha-Methyl-5alpha-ergosta-8,14,24(28)-trien-3beta-ol + Formate + 3 [Oxidized NADPH---hemoprotein reductase] + 4 H2O (R05731, EC 1.14.14.154). Catalysed by sterol 14alpha-demethylase: cyp (BN42_20522).
  Lanosterol => 4,4-Dimethyl-5alpha-cholesta-8,14,24-trien-3beta-ol. Lanosterol + 3 [Reduced NADPH---hemoprotein reductase] + 3 Oxygen <=> 4,4-Dimethyl-5alpha-cholesta-8,14,24-trien-3beta-ol + Formate + 3 [Oxidized NADPH---hemoprotein reductase] + 4 H2O (R05640, EC 1.14.14.154). Catalysed by sterol 14alpha-demethylase: cyp.
  Lanosterol => 4,4-Dimethyl-5alpha-cholesta-8,14,24-trien-3beta-ol. Lanosterol + 6 Reduced ferredoxin + 6 H+ + 3 Oxygen <=> 4,4-Dimethyl-5alpha-cholesta-8,14,24-trien-3beta-ol + Formate + 6 Oxidized ferredoxin + 4 H2O (R12323, EC 1.14.15.36). Catalysed by sterol 14alpha-demethylase: cyp.
